AGORA2 Klebsiella pneumoniae UHKPC24: Lysine metabolism
Organism: Klebsiella pneumoniae UHKPC24
23 reactions and 25 genes.
Reactions are grouped by the subsystem they have in other AGORA2 strains.

1. 2-oxodipate:lipoamide 2-oxidoreductase(decarboxylating and acceptor-succinylating)
   2-oxoadipate(2-) + Coenzyme A + Nicotinamide adenine dinucleotide → Carbon dioxide + glutaryl-CoA(5-) + Nicotinamide adenine dinucleotide - reduced  (cytoplasm)
   Genes: WP_004151782.1

2. Lysine biosynthesis AAA pathway 2/AcetylCoA to Lysine
   N2-Acetyl-L-aminoadipyl-delta-phosphate + Nicotinamide adenine dinucleotide phosphate - reduced → N2-Acetyl-L-aminoadipate semialdehyde + Nicotinamide adenine dinucleotide phosphate + hydrogenphosphate  (cytoplasm)
   Genes: WP_002920570.1 or WP_002913227.1 or HK35_RS21435 or HK35_RS23630 or WP_004884666.1

3. N2-(D-1-carboxylethyl)-L-lysine:NADP+ oxidoreductase (L-lysine-forming)
   Water + Lysopine + Nicotinamide adenine dinucleotide phosphate ⇌ proton + L-lysine + Nicotinamide adenine dinucleotide phosphate - reduced + Pyruvate  (cytoplasm)
   Genes: WP_002890227.1 or HK35_RS18955

4. L-Lysine:NAD+ 6-oxidoreductase (deaminating)
   Water + L-lysine + Nicotinamide adenine dinucleotide ⇌ L-allysine + proton + Nicotinamide adenine dinucleotide - reduced + Ammonium  (cytoplasm)
   Genes: HK35_RS05385

5. Lysine 2,3-aminomutase (EC 5.4.3.2)
   L-lysine ⇌ (3S)-3,6-Diaminohexanoate  (cytoplasm)
   Genes: HK35_RS08170

6. lysine decarboxylase, EC 4.1.1.18
   proton + L-lysine → 1,5-Diaminopentane + Carbon dioxide  (cytoplasm)
   Genes: WP_002916576.1 or HK35_RS09425 or HK35_RS20905

7. Cadaverine aminotranferase
   1,5-Diaminopentane + 2-Oxoglutarate → L-glutamate + Water + proton + Piperideine  (cytoplasm)

8. 5-aminopentanoate:2-oxoglutarate aminotransferase, EC 2.6.1.48
   5-Aminopentanoate + 2-Oxoglutarate ⇌ L-glutamate + 5-Oxopentanoate  (cytoplasm)

9. succinyldiaminopimelate transaminase, EC 2.6.1.17
   2-Oxoglutarate + N-Succinyl-LL-2,6-diaminoheptanedioate ⇌ L-glutamate + N-Succinyl-2-L-amino-6-oxoheptanedioate  (cytoplasm)
   Genes: HK35_RS23360

10. glutarate-semialdehyde:NAD+ oxidoreductase, EC 1.2.1.20
   Water + Nicotinamide adenine dinucleotide + 5-Oxopentanoate ⇌ Glutarate + 2 proton + Nicotinamide adenine dinucleotide - reduced  (cytoplasm)

11. glutaryl-CoA synthetase, EC 6.2.1.6
   ATP + Coenzyme A + Glutarate → ADP + glutaryl-CoA(5-) + hydrogenphosphate  (cytoplasm)

12. Piperideine dehydrogenase, EC 1.5.1
   2 Water + Nicotinamide adenine dinucleotide + Piperideine → 5-Aminopentanoate + proton + Nicotinamide adenine dinucleotide - reduced  (cytoplasm)

13. Lysine racemase
   L-lysine ⇌ D-lysine  (cytoplasm)
   Genes: HK35_RS07865 or HK35_RS15380

14. D-2,6-Diaminohexanoic acid 5,6-aminomutase
   D-lysine ⇌ 2,5-Diaminohexanoate  (cytoplasm)
   Genes: WP_002889272.1

15. dihydrodipicolinate synthase, EC 4.3.3.7
   L-Aspartate 4-semialdehyde + Pyruvate → 2,3-Dihydrodipicolinate + 2 Water + proton  (cytoplasm)

16. Dihydrodipicolinate reductase (NADPH), reversible, EC 1.3.1.26
   2,3-Dihydrodipicolinate + proton + Nicotinamide adenine dinucleotide phosphate - reduced ⇌ Nicotinamide adenine dinucleotide phosphate + 2,3,4,5-Tetrahydrodipicolinate  (cytoplasm)

17. tetrahydrodipicolinate succinylase, EC 2.3.1.117
   Water + Succinyl-CoA + 2,3,4,5-Tetrahydrodipicolinate → Coenzyme A + N-Succinyl-2-L-amino-6-oxoheptanedioate  (cytoplasm)
   Genes: WP_002889295.1 or HK35_RS20805 or WP_002889295.1 or HK35_RS20805

18. HMR 6975, EC 2.1.1.43
   S-Adenosyl-L-methionine + Peptidyl-L-lysine → Protein N6-Methyl-L-Lysine + S-Adenosyl-L-homocysteine  (cytoplasm)
   Genes: HK35_RS00025

19. S-Adenosyl-L-Methionine:Cytochrome-C-L-Lysine N6-Methyltransferase, EC 2.1.1.43
   Protein N6-Methyl-L-Lysine + S-Adenosyl-L-methionine → Protein N6,N6-dimethyl-L-lysine + S-Adenosyl-L-homocysteine  (cytoplasm)
   Genes: HK35_RS00025

20. L-2-Amino-6-oxopimelate conversion to 2,3,4,5-Tetrahydrodipicolinate (spontaneous)
   L-2-Amino-6-oxopimelate → Water + proton + 2,3,4,5-Tetrahydrodipicolinate  (cytoplasm)

21. succinyl-diaminopimelate desuccinylase, EC 3.5.1.18
   Water + N-Succinyl-LL-2,6-diaminoheptanedioate → LL-2,6-Diaminoheptanedioate + Succinate  (cytoplasm)
   Genes: HK35_RS22680

22. diaminopimelate epimerase, EC 5.1.1.7
   LL-2,6-Diaminoheptanedioate ⇌ meso-2,6-Diaminoheptanedioate  (cytoplasm)
   Genes: WP_002883394.1 or HK35_RS07695

23. diaminopimelate decarboxylase, EC 4.1.1.20
   meso-2,6-Diaminoheptanedioate + proton → Carbon dioxide + L-lysine  (cytoplasm)
   Genes: HK35_RS05960 or WP_002915990.1